Alternate Carbon Metabolism in Limosilactobacillus reuteri
Subsystem of Lreu_ca_0531 (Lactobacillus_reuteri_MM41A_GEM), a genome-scale metabolic model of Limosilactobacillus reuteri. It holds 63 reactions and 49 genes.
The model file names no subsystems; reactions are grouped by the subsystem or pathway that their identifiers have in BiGG, VMH, KEGG or MetaCyc, so a group may be only a fragment of its pathway.

- 2-Hydroxyhepta-2-4-dienedioate + H2O -> 2,4-Dihydroxyhept-2-enedioate in the cytosol. 2hh24dd hydratase, encoded by G_MBLCLPDI_00170.
- 2,4-Dihydroxyhept-2-enedioate -> Pyruvate + Succinic semialdehyde in the cytosol. 2,4-dihydroxyhept-2-ene-1,7-dioic acid aldolase (EC 4.1.2, 4.1.2.52), encoded by G_MBLCLPDI_00172.
- Adenosine + H2O -> Adenine + D-Ribose in the cytosol. Adenosine hydrolase (EC 3.2.2.1, 3.2.2.7, 3.2.2.8), encoded by G_MBLCLPDI_00108.
- ATP + D-Ribose -> ADP + H+ + Alpha-D-Ribose 5-phosphate in the cytosol. Ribokinase (EC 2.7.1.15), encoded by G_MBLCLPDI_00445.
- Alpha-D-Ribose 1-phosphate <-> Alpha-D-Ribose 5-phosphate in the cytosol. Phosphopentomutase (EC 5.4.2, 5.4.2.2, 5.4.2.7), encoded by G_MBLCLPDI_00118.
- H2O + Alpha-D-Ribose 5-phosphate -> Phosphate + D-Ribose in the cytosol. Ribose 5-phosphate phosphatase, encoded by G_MBLCLPDI_00595 or G_MBLCLPDI_01058.
- N-Acetyl-D-mannosamine + ATP -> N-Acetyl-D-mannosamine 6-phosphate + ADP + H+ in the cytosol. N-acetyl-D-mannosamine kinase (EC 2.7.1.60), encoded by G_MBLCLPDI_00400.
- N-Acetyl-D-mannosamine 6-phosphate <-> N-Acetyl-D-glucosamine 6-phosphate in the cytosol. N-acetylmannosamine 6-phosphate epimerase (EC 5.1.3.9), no gene assigned.
- N-Acetyl-D-glucosamine 6-phosphate + H2O -> Acetate + D-Glucosamine 6-phosphate in the cytosol. N-acetylglucosamine-6-phosphate deacetylase (EC 3.5.1.25), encoded by G_MBLCLPDI_02097.
- D-Glucosamine 6-phosphate + H2O -> D-Fructose 6-phosphate + Ammonium in the cytosol. Glucosamine-6-phosphate deaminase (EC 3.5.99.6), encoded by G_MBLCLPDI_01155.
- D-Fructose 6-phosphate + H2O -> D-Fructose + Phosphate in the cytosol. D-fructose 6-phosphate phosphatase, encoded by G_MBLCLPDI_00595 or G_MBLCLPDI_01058.
- ATP + D-Fructose -> ADP + D-Fructose 6-phosphate + H+ in the cytosol. Hexokinase (D-fructose:ATP) (EC 2.7.1.1, 2.7.1.4), encoded by G_MBLCLPDI_00995.
- D-Mannitol 1-phosphate + Nicotinamide adenine dinucleotide <-> D-Fructose 6-phosphate + H+ + Nicotinamide adenine dinucleotide - reduced in the cytosol. Mannitol-1-phosphate 5-dehydrogenase (EC 1.1.1.17), no gene assigned.
- D-Mannose 6-phosphate <-> D-Fructose 6-phosphate in the cytosol. Mannose-6-phosphate isomerase (EC 5.3.1.8), encoded by G_MBLCLPDI_01733.
- D Arabinose <-> D-Ribulose in the cytosol. L-fucose isomerase (EC 5.3.1.3), encoded by G_MBLCLPDI_00575.
- L-Arabinose <-> L-Ribulose in the cytosol. L-arabinose isomerase (EC 5.3.1.4, 5.3.1.5), encoded by G_MBLCLPDI_00532.
- ATP + L-Ribulose -> ADP + H+ + L-Ribulose 5-phosphate in the cytosol. L-ribulokinase (L-ribulose) (EC 2.7.1.16), encoded by G_MBLCLPDI_00530.
- L-Ribulose 5-phosphate <-> D-Xylulose 5-phosphate in the cytosol. L-ribulose-phosphate 4-epimerase (EC 5.1.3.4), encoded by G_MBLCLPDI_00531.
- L-Arginine + H2O -> L-Citrulline + Ammonium in the cytosol. Arginine deiminase (EC 3.5.3.6), encoded by G_MBLCLPDI_00494.
- 6pgg c + H2O -> D-Glucose 6-phosphate + D-Glucose in the cytosol. 6-phospho-beta-glucosidase, no gene assigned.
- D-Glucose 1-phosphate <-> D-Glucose 6-phosphate in the cytosol. Phosphoglucomutase (EC 5.4.2.2, 5.4.2.5, 5.4.2.8), encoded by G_MBLCLPDI_00450 or G_MBLCLPDI_01808.
- Cytidine + H2O -> Cytosine + D-Ribose in the cytosol. Cytidine hydrolase (EC 3.2.2.3, 3.2.2.8), encoded by G_MBLCLPDI_00108 or G_MBLCLPDI_00963 or G_MBLCLPDI_01814.
- ATP + Deoxyribose -> 2-Deoxy-D-ribose 5-phosphate + ADP + H+ in the cytosol. Deoxyribokinase (EC 2.7.1.15), encoded by G_MBLCLPDI_00445.
- 2-Deoxy-D-ribose 5-phosphate -> Acetaldehyde + Glyceraldehyde 3-phosphate in the cytosol. Deoxyribose-phosphate aldolase (EC 4.1.2.4), encoded by G_MBLCLPDI_00117.
- 2-Deoxy-D-ribose 1-phosphate <-> 2-Deoxy-D-ribose 5-phosphate in the cytosol. Phosphopentomutase 2 (deoxyribose) (EC 5.4.2.7), encoded by G_MBLCLPDI_00118.
- Butanoyl-CoA + Flavin adenine dinucleotide oxidized + H2O + Nicotinamide adenine dinucleotide -> Acetoacetyl-CoA + Flavin adenine dinucleotide reduced + H+ + Nicotinamide adenine dinucleotide - reduced in the cytosol. Fatty acid oxidation (Butanoyl-CoA ), no gene assigned.
- H2O + Sucrose 6-phosphate -> D-Fructose + D-Glucose 6-phosphate in the cytosol. Beta-fructofuranosidase (EC 3.2.1.26), encoded by G_MBLCLPDI_01855.
- Beta D-Galactose -> D-Galactose in the periplasm. Aldose-1-epimerase (EC 5.1.3.3), encoded by G_MBLCLPDI_01664.
- H2O + Melibiose -> D-Galactose + D-Glucose in the cytosol. A-galactosidase (melibiose) (EC 3.2.1.22), encoded by G_MBLCLPDI_00997 or G_MBLCLPDI_01142 or G_MBLCLPDI_01769.
- ATP + D-Galactose <-> ADP + Alpha-D-Galactose 1-phosphate + H+ in the cytosol. Galactokinase (EC 2.7.1.6), encoded by G_MBLCLPDI_01933.
- Alpha-D-Galactose 1-phosphate + UDPglucose <-> D-Glucose 1-phosphate + UDPgalactose in the cytosol. UDPglucose--hexose-1-phosphate uridylyltransferase (EC 2.7.7.12), no gene assigned.
- Maltoheptaose + Phosphate <-> D-Glucose 1-phosphate + Maltohexaose in the cytosol. Maltodextrin phosphorylase (maltoheptaose) (EC 2.4.1.1), no gene assigned.
- H2O + Maltohexaose -> D-Glucose + Maltopentaose in the cytosol. Maltodextrin glucosidase (maltohexaose) (EC 3.2.1.20), encoded by G_MBLCLPDI_00088 or G_MBLCLPDI_01142 or G_MBLCLPDI_01769.
- H2O + Maltopentaose -> D-Glucose + Maltotetraose in the cytosol. Maltodextrin glucosidase (maltopentaose) (EC 3.2.1.20, 3.2.1.74), encoded by G_MBLCLPDI_00088 or G_MBLCLPDI_01142 or G_MBLCLPDI_01769.
- H2O + Maltotetraose -> D-Glucose + Maltotriose in the cytosol. Maltodextrin glucosidase (maltotetraose), encoded by G_MBLCLPDI_00088 or G_MBLCLPDI_01142 or G_MBLCLPDI_01769.
- H2O + Maltotriose -> D-Glucose + Maltose in the cytosol. Maltodextrin glucosidase (maltotriose) (EC 3.2.1.20), encoded by G_MBLCLPDI_00088 or G_MBLCLPDI_01142 or G_MBLCLPDI_01769.
- UDPglucose <-> UDPgalactose in the cytosol. UDPglucose 4-epimerase (EC 5.1.3.2), encoded by G_MBLCLPDI_00368.
- ATP + D-Gluconate -> 6-Phospho-D-gluconate + ADP + H+ in the cytosol. Gluconokinase (EC 2.7.1.12), encoded by G_MBLCLPDI_00948.
- (3S)-3-Hydroxyadipyl-CoA + Nicotinamide adenine dinucleotide <-> H+ + Nicotinamide adenine dinucleotide - reduced + 3-Oxoadipyl-CoA in the cytosol. 3-hydroxyadipyl-CoA dehydrogenase (NAD+) (EC 1.1.1.157, 1.1.1.35), no gene assigned.
- H2O + Lactose -> D-Galactose + D-Glucose in the cytosol. B-galactosidase (EC 3.2.1.108, 3.2.1.23), encoded by G_MBLCLPDI_00315 or G_MBLCLPDI_01212.
- H2O + Maltoheptaose -> D-Glucose + Maltohexaose in the cytosol. Maltodextrin glucosidase (maltoheptaose) (EC 3.2.1.20), encoded by G_MBLCLPDI_00088 or G_MBLCLPDI_01142 or G_MBLCLPDI_01769.
- H2O + 2-Oxopent-4-enoate -> 4-Hydroxy-2-oxopentanoate in the cytosol. 2-oxopent-4-enoate hydratase (EC 4.2.1.80), encoded by G_MBLCLPDI_00277.
- 4-Hydroxy-2-oxopentanoate -> Acetaldehyde + Pyruvate in the cytosol. 4-hydroxy-2-oxopentanoate aldolase (EC 4.1.2, 4.1.2.n4, 4.1.3.39), no gene assigned.
- 2-Phosphoglycolate + H2O -> Glycolate + Phosphate in the cytosol. Phosphoglycolate phosphatase (EC 3.1.3.18), encoded by G_MBLCLPDI_01808.
- D-Mannose 1-phosphate <-> D-Mannose 6-phosphate in the cytosol. Phosphomannomutase (EC 5.4.2.8), encoded by G_MBLCLPDI_00411.
- H2O + D-Mannose 6-phosphate -> D-Mannose + Phosphate in the cytosol. Mannose 6-phosphate phosphatase, encoded by G_MBLCLPDI_00595 or G_MBLCLPDI_00614 or G_MBLCLPDI_01058.
- (S)-Propane-1,2-diol -> H2O + Propanal in the cytosol. Propanediol dehydratase (EC 4.2.1.28), encoded by G_MBLCLPDI_01901 and G_MBLCLPDI_01902 and G_MBLCLPDI_01903.
- H2O + Sucrose -> D-Fructose + D-Glucose in the cytosol. Sucrose hydrolyzing enzyme (EC 2.4.1.10, 2.4.1.4, 2.4.1.9), encoded by G_MBLCLPDI_00088 or G_MBLCLPDI_01855.
- H2O + Alpha,alpha'-Trehalose 6-phosphate -> D-Glucose 6-phosphate + D-Glucose in the cytosol. Trehalose-6-phosphate hydrolase (EC 3.2.1.122, 3.2.1.93), encoded by G_MBLCLPDI_00088.
- H2O + Uridine -> D-Ribose + Uracil in the cytosol. Uridine hydrolase (EC 3.2.2.3), encoded by G_MBLCLPDI_00108 or G_MBLCLPDI_00963 or G_MBLCLPDI_01814.
- 3-Methyl-2-oxobutanoate + Coenzyme A + Ferredoxin (oxidized form 4:2) <-> CO2 + Ferredoxin (reduced form 4:2) + H+ + Isobutyryl-CoA in the cytosol. 3-methyl-2-oxobutanoate dehydrogenase (ferredoxin), no gene assigned.
- (S)-3-Methyl-2-oxopentanoate + Coenzyme A + Ferredoxin (oxidized form 4:2) <-> 2-Methylbutanoyl-CoA + CO2 + Ferredoxin (reduced form 4:2) + H+ in the cytosol. 3-methyl-2-oxopentanoate dehydrogenase (ferredoxin), no gene assigned.
- D-Xylose <-> D-Xylulose in the cytosol. Xylose isomerase (EC 5.3.1.5), no gene assigned.
- ATP + D-Xylulose -> ADP + H+ + D-Xylulose 5-phosphate in the cytosol. Xylulokinase (EC 2.7.1.17), encoded by G_MBLCLPDI_00465.
- ATP + Coenzyme A + Propionate (n-C3:0) -> ADP + Phosphate + Propanoyl-CoA in the cytosol. Acetate-CoA ligase (ADP-forming) (EC 6.2.1.13), no gene assigned.
- Phosphate + Propanoyl-CoA -> Coenzyme A + Propanoyl phosphate in the cytosol. Phosphate acetyltransferase (EC 2.3.1.222, 2.3.1.8), encoded by G_MBLCLPDI_00439.
- ADP + Propanoyl phosphate <-> ATP + Propionate (n-C3:0) in the cytosol. Propionate kinase (EC 2.7.2.15), encoded by G_MBLCLPDI_00611 or G_MBLCLPDI_01889.
- Formyl-CoA + Oxalate <-> Formate + Oxalyl-CoA in the cytosol. Formyl-CoA Transferase (EC 2.8.3.16), encoded by G_MBLCLPDI_00545 or G_MBLCLPDI_00547.
- H+ + Oxalyl-CoA -> CO2 + Formyl-CoA in the cytosol. Oxalyl-CoA decarboxylase (EC 4.1.1.8), encoded by G_MBLCLPDI_00544.
- Glycerol 3-phosphate + Nicotinamide adenine dinucleotide phosphate <-> Dihydroxyacetone phosphate + H+ + Nicotinamide adenine dinucleotide phosphate - reduced in the cytosol. Glycerol-3-phosphate dehydrogenase (NADP) (EC 1.1.1.94), encoded by G_MBLCLPDI_00402.
- Glycerol 3-phosphate + H2O -> Glycerol + Phosphate in the cytosol. Glycerol-3-phosphatase (EC 3.1.3.2, 3.1.3.21), encoded by G_MBLCLPDI_00595 or G_MBLCLPDI_01058.
- Glycerol + Nicotinamide adenine dinucleotide -> Dihydroxyacetone + H+ + Nicotinamide adenine dinucleotide - reduced in the cytosol. Glycerol dehydrogenase (EC 1.1.1.6), encoded by G_MBLCLPDI_02000.
- ATP + Glycerol -> ADP + Glycerol 3-phosphate + H+ in the cytosol. Glycerol kinase (EC 2.7.1.30), encoded by G_MBLCLPDI_01192.